Pentose phosphate pathway in Caldithrix abyssi DSM 13497
Subsystem of KBase model GCF_001886815.1, a genome-scale metabolic model of Caldithrix abyssi DSM 13497. It holds 10 reactions and 11 genes.
The model file names no subsystems; reactions are grouped by the subsystem or pathway that their identifiers have in BiGG, VMH, KEGG or MetaCyc, so a group may be only a fragment of its pathway.

- ATP + D-Ribose ⇌ ADP + H+ + ribose-5-phosphate in the cytosol. ATP:D-ribose 5-phosphotransferase (EC 2.7.1.15), encoded by Cabys_RS07855 and Cabys_RS02185. KEGG R01051.
- ribose-5-phosphate ⇌ D-Ribulose5-phosphate in the cytosol. D-ribose-5-phosphate aldose-ketose-isomerase (EC 5.3.1.6), encoded by Cabys_RS19525 and Cabys_RS10470. KEGG R01056.
- D-Ribulose5-phosphate ⇌ D-Xylulose5-phosphate in the cytosol. D-Ribulose-5-phosphate 3-epimerase (EC 5.1.3.1), encoded by Cabys_RS12980. KEGG R01529.
- Glyceraldehyde3-phosphate + Sedoheptulose7-phosphate ⇌ ribose-5-phosphate + D-Xylulose5-phosphate in the cytosol. Sedoheptulose-7-phosphate:D-glyceraldehyde-3-phosphate glycolaldehyde transferase (EC 2.2.1.1), encoded by Cabys_RS07255. KEGG R01641.
- ATP + ribose-5-phosphate ⇌ AMP + H+ + PRPP in the cytosol. ATP:D-ribose-5-phosphate diphosphotransferase (EC 2.7.6.1), encoded by Cabys_RS18680. KEGG R01049.
- Ribose 1-phosphate ⇌ ribose-5-phosphate in the cytosol. D-Ribose 1,5-phosphomutase (EC 5.4.2.2, 5.4.2.7), encoded by Cabys_RS05555. KEGG R01057.
- deoxyribose-1-phosphate ⇌ deoxyribose-5-phosphate in the cytosol. 2-Deoxy-D-ribose 1-phosphate 1,5-phosphomutase (EC 5.4.2.7), encoded by Cabys_RS05555. KEGG R02749.
- deoxyribose-5-phosphate ⇌ Acetaldehyde + Glyceraldehyde3-phosphate in the cytosol. 2-deoxy-D-ribose-5-phosphate acetaldehyde-lyase (D-glyceraldehyde-3-phosphate-forming) (EC 4.1.2.4), encoded by Cabys_RS14995. KEGG R01066.
- Glyceraldehyde3-phosphate + Sedoheptulose7-phosphate ⇌ D-fructose-6-phosphate + D-Erythrose4-phosphate in the cytosol. sedoheptulose-7-phosphate:D-glyceraldehyde-3-phosphate glyceronetransferase (EC 2.2.1.2), encoded by Cabys_RS07275 and Cabys_RS07270. KEGG R08575.
- ADP + H+ + deoxyribose-5-phosphate ⇌ ATP + Thyminose in the cytosol. Deoxyribokinase (EC 2.7.1.15), encoded by Cabys_RS07855 and Cabys_RS02185. KEGG R02750.

Genes: Cabys_RS19525, Cabys_RS10470, Cabys_RS07855, Cabys_RS02185, Cabys_RS12980, Cabys_RS07275, Cabys_RS07270, Cabys_RS05555, Cabys_RS14995, Cabys_RS18680, Cabys_RS07255